output_orthofinder_from_HS (PaulineGHG/aucomana): type I lipoteichoic acid biosynthesis (S. aureus)
Organism: an organism or community that the file does not name
5 reactions and 6 genes.

1. diacylglycerol kinase
   ATP + a 1,2-diacyl-sn-glycerol -> H+ + a 1,2-diacyl-sn-glycerol 3-phosphate + ADP  (cytosol)
   Genes: EC042_4411

2. phosphatidate cytidylyltransferase
   H+ + CTP + a 1,2-diacyl-sn-glycerol 3-phosphate -> a CDP-diacylglycerol + diphosphate  (cytosol)
   Genes: EC042_0173

3. CDP-diacylglycerol--glycerol-3-phosphate 3-phosphatidyltransferase
   a CDP-diacylglycerol + sn-glycerol 3-phosphate -> CMP + 1-(3-sn-phosphatidyl)-sn-glycerol 3-phosphate + H+  (cytosol)
   Genes: EC042_2073

4. phosphatidylglycerophosphatase B
   1-(3-sn-phosphatidyl)-sn-glycerol 3-phosphate + H2O -> an L-1-phosphatidyl-sn-glycerol + phosphate  (cytosol)
   Genes: (EC042_0453) or (EC042_1403)

5. UTP-glucose-1-phosphate uridylyltransferase
   α-D-glucopyranose 1-phosphate + H+ + UTP <-> UDP-α-D-glucose + diphosphate  (cytosol)
   Genes: EC042_1291

Genes: EC042_0173, EC042_4411, EC042_1291, EC042_0453, EC042_1403, EC042_2073